EMBL GEMs Rhodococcus erythropolis CCM2595: Glycine, serine, alanine, and threonine metabolism
Organism: Rhodococcus erythropolis CCM2595
3 reactions and 2 genes.
The model file names no subsystems; reactions are grouped by the subsystem or pathway that their identifiers have in BiGG, VMH, KEGG or MetaCyc, so a group may be only a fragment of its pathway.

- L-Homoserine + NAD+ ⇌ L-Aspartate 4-semialdehyde + H+ + NADH in the cytosol. HSDx (EC 1.1.1.3), encoded by WP_007726192.1.
- L-Allo-threonine → Acetaldehyde + Glycine in the cytosol. L-allo-Threonine Aldolase (EC 4.1.2.5), encoded by WP_020971176.1.
- L-Threonine → Acetaldehyde + Glycine in the cytosol. Threonine aldolase (EC 4.1.2.5), encoded by WP_020971176.1.